Porphyrin and chlorophyll metabolism in Lacticaseibacillus saniviri JCM 17471 = DSM 24301
Subsystem of Lactobacillus saniviri JCM 17471 = DSM 24301 (Tjmoutinho/Lactobacillus), a genome-scale metabolic model of Lacticaseibacillus saniviri JCM 17471 = DSM 24301. It holds 17 reactions and 5 genes.
The model file names no subsystems; reactions are grouped by the subsystem or pathway that their identifiers have in BiGG, VMH, KEGG or MetaCyc, so a group may be only a fragment of its pathway.

1. L-Glutamate:tRNA(Glu) ligase (AMP-forming), EC 6.1.1.17, 6.1.1.24
   ATP + L-Glutamate + tRNA-Glu -> PPi + AMP + H+ + L-Glutamyl-tRNA-Glu  (cytosol)
   Genes: 1293598_._3_._peg_._2125

2. Chlorophyllide-a:NADP+ 7,8-oxidoreductase, EC 1.3.1.33
   NADP + Chlorophyllide <-> NADPH + H+ + Protochlorophyllide  (cytosol)
   Genes: 1293598_._3_._peg_._828

3. Coproporphyrinogen:oxygen oxidoreductase(decarboxylating), EC 1.3.3.3
   O2 + 2 H+ + CoproporphyrinogenIII <-> 2 H2O + 2 CO2 + ProtoporphyrinogenIX  (cytosol)
   Genes: 1293598_._3_._peg_._3120 or 1293598_._3_._peg_._3121

4. chlorophyllide-a:NADP+ 7,8-oxidoreductase, EC 1.3.1.33
   NADP + Divinyl chlorophyllide a <-> NADPH + H+ + Divinylprotochlorophyllide  (cytosol)
   Genes: 1293598_._3_._peg_._828

5. Fe(II):oxygen oxidoreductase, EC 1.16.3.1
   2 H2O + 4 fe3 -> O2 + 4 H+ + 4 Fe2+  (cytosol)

6. protoheme ferro-lyase (protoporphyrin-forming), EC 4.99.1.1
   Protoporphyrin + Fe2+ <-> Heme + 2 H+  (cytosol)
   Genes: 1293598_._3_._peg_._600

7. S-Adenosyl-L-methionine:uroporphyrin-III C-methyltransferase, EC 4.99.1.4
   Sirohydrochlorin + Fe2+ -> 2 H+ + Siroheme  (cytosol)

8. Nicotinate-nucleotide:dimethylbenzimidazole phospho-D-ribosyltransferase, EC 2.4.2.21
   Nicotinate ribonucleotide + Dimethylbenzimidazole -> H+ + Niacin + alpha-Ribazole 5'-phosphate  (cytosol)

9. alpha-ribazole 5-phosphate phosphatase, EC 3.1.3.73
   H2O + alpha-Ribazole 5'-phosphate -> Phosphate + alpha-Ribazole  (cytosol)

10. Adenosylcobalamin 5'-phosphate synthase, EC 2.7.8.26
   alpha-Ribazole + Adenosylcobinamide-GDP -> H+ + GMP + Calomide  (cytosol)

11. Uroporphyrinogen-III carboxy-lyase, EC 4.1.1.37
   4 CO2 + CoproporphyrinogenIII -> 4 H+ + UroporphyrinogenIII  (cytosol)

12. S-Adenosyl-L-methionine:uroporphyrin-III C-methyltransferase, EC 2.1.1.107
   2 S-Adenosyl-L-methionine + UroporphyrinogenIII -> 2 S-Adenosyl-homocysteine + H+ + Precorrin 2  (cytosol)

13. S-Adenosyl-L-methionine:uroporphyrin-III C-methyltransferase, EC 1.3.1.76
   NAD + Precorrin 2 -> NADH + 2 H+ + Sirohydrochlorin  (cytosol)

14. ATP:cobinamide Cobeta-adenosyltransferase, EC 2.5.1.17
   ATP + H+ + Cobinamide -> Triphosphate + Adenosyl cobinamide  (cytosol)

15. rxn04413, EC 2.7.1.156
   GTP + Adenosyl cobinamide -> GDP + H+ + Adenosyl cobinamide phosphate  (cytosol)

16. Adenosyl cobinamide phosphate guanyltransferase, EC 2.7.7.62
   GTP + Adenosyl cobinamide phosphate -> PPi + H+ + Adenosylcobinamide-GDP  (cytosol)

17. Protoporphyrinogen-IX:oxygen oxidoreductase, EC 1.3.3.4
   6 H2O + 2 Protoporphyrin -> 3 O2 + 2 ProtoporphyrinogenIX  (cytosol)